Glycerophospholipid metabolism in Acinetobacter baumannii NIPH 528 (part 2 of 2)
Subsystem of AGORA2 Acinetobacter baumannii NIPH 528, a genome-scale metabolic model of Acinetobacter baumannii NIPH 528, version 2.01. It holds 182 reactions and 23 genes.

96. isotetradecanoyl-phosphatidate cytidylyltransferase, EC 2.7.7.41
   CTP + H+ + 1,2-diisotetradecanoyl-sn-glycerol 3-phosphate (12-methyl-tridecanoyl, iso-C14) => CDP-1,2-diisotetradecanoylglycerol (12-methyl-tridecanoyl, iso-C14) + Diphosphate  (cytosol)
   Genes: F916_RS14710

97. isotetradecanoyl-CDPdiacylglycerolsn-glycerol-3-phosphate 3-phosphatidyltransferase, EC 2.7.8.5
   CDP-1,2-diisotetradecanoylglycerol (12-methyl-tridecanoyl, iso-C14) + Glycerol 3-phosphate => CMP + H+ + Phosphatidylglycerophosphate (12-methyltridecanoyl, iso-C14)  (cytosol)
   Genes: F916_RS05820

98. isotetradecanoyl-Phosphatidylglycerophosphate phosphohydrolase, EC 3.1.3.27
   H2O + Phosphatidylglycerophosphate (12-methyltridecanoyl, iso-C14) => Phosphatidylglycerol (12-methyltridecanoyl, iso-C14) + phosphate  (cytosol)
   Genes: F916_RS21625

99. isotetradecanoyl-CDPdiacylglycerol-serine O-phosphatidyltransferase, EC 2.7.8.8
   CDP-1,2-diisotetradecanoylglycerol (12-methyl-tridecanoyl, iso-C14) + L-serine => CMP + H+ + Phosphatidylserine (12-methyl-tridecanoyl, iso-C14)  (cytosol)
   Genes: F916_RS19745

100. isotetradecanoyl-phosphatidylserine decarboxylase, EC 4.1.1.65
   H+ + Phosphatidylserine (12-methyl-tridecanoyl, iso-C14) => CO2 + Phosphatidylethanolamine (12-methyl-tridecanoyl, iso-C14)  (cytosol)
   Genes: F916_RS21555

101. isopentadecanoyl-glycerol-3-phosphate O-acyltransferase, EC 2.3.1.15
   Glycerol 3-phosphate + H+ + fa3coa,Iso-C15:0 CoA Isopentadecanoyl-CoA => 1-isopentadecanoyl-sn-glycerol 3-phosphate (13-methyl-tetradecanoyl, iso-C15) + CoA  (cytosol)
   Genes: F916_RS20120

102. isopentadecanoyl-1-acylglycerol-3-phosphate O-acyltransferase, EC 2.3.1.51
   1-isopentadecanoyl-sn-glycerol 3-phosphate (13-methyl-tetradecanoyl, iso-C15) + fa3coa,Iso-C15:0 CoA Isopentadecanoyl-CoA => CoA + H+ + 1,2-diisopentadecanoyl-sn-glycerol 3-phosphate (13-methyl-tetradecanoyl, iso-C15)  (cytosol)
   Genes: F916_RS18665 or F916_RS19620

103. isopentadecanoyl-phosphatidate cytidylyltransferase, EC 2.7.7.41
   CTP + H+ + 1,2-diisopentadecanoyl-sn-glycerol 3-phosphate (13-methyl-tetradecanoyl, iso-C15) => CDP-1,2-diisopentadecanoylglycerol (13-methyl-tetradecanoyl, iso-C15) + Diphosphate  (cytosol)
   Genes: F916_RS14710

104. isopentadecanoyl-CDPdiacylglycerolsn-glycerol-3-phosphate 3-phosphatidyltransferase, EC 2.7.8.5
   CDP-1,2-diisopentadecanoylglycerol (13-methyl-tetradecanoyl, iso-C15) + Glycerol 3-phosphate => CMP + H+ + Phosphatidylglycerophosphate (13-methyltetradecanoyl, iso-C15)  (cytosol)
   Genes: F916_RS05820

105. isopentadecanoyl-Phosphatidylglycerophosphate phosphohydrolase, EC 3.1.3.27
   H2O + Phosphatidylglycerophosphate (13-methyltetradecanoyl, iso-C15) => Phosphatidylglycerol (13-methyltetradecanoyl, iso-C15) + phosphate  (cytosol)
   Genes: F916_RS21625

106. isopentadecanoyl-CDPdiacylglycerol-serine O-phosphatidyltransferase, EC 2.7.8.8
   CDP-1,2-diisopentadecanoylglycerol (13-methyl-tetradecanoyl, iso-C15) + L-serine => CMP + H+ + Phosphatidylserine (13-methyl-tetradecanoyl, iso-C15)  (cytosol)
   Genes: F916_RS19745

107. isopentadecanoyl-phosphatidylserine decarboxylase, EC 4.1.1.65
   H+ + Phosphatidylserine (13-methyl-tetradecanoyl, iso-C15) => CO2 + Phosphatidylethanolamine (13-methyl-tetradecanoyl, iso-C15)  (cytosol)
   Genes: F916_RS21555

108. isohexadecanoyl-glycerol-3-phosphate O-acyltransferase, EC 2.3.1.15
   Glycerol 3-phosphate + H+ + fa6coa,Iso-C16:0 CoA Isohexadecanoyl-CoA => 1-isohexadecanoyl-sn-glycerol 3-phosphate (14-methyl-pentadecanoyl, iso-C16) + CoA  (cytosol)
   Genes: F916_RS20120

109. isohexadecanoyl-1-acylglycerol-3-phosphate O-acyltransferase, EC 2.3.1.51
   1-isohexadecanoyl-sn-glycerol 3-phosphate (14-methyl-pentadecanoyl, iso-C16) + fa6coa,Iso-C16:0 CoA Isohexadecanoyl-CoA => CoA + H+ + 1,2-diisohexadecanoyl-sn-glycerol 3-phosphate (14-methyl-pentadecanoyl, iso-C16)  (cytosol)
   Genes: F916_RS18665 or F916_RS19620

110. isohexadecanoyl-phosphatidate cytidylyltransferase, EC 2.7.7.41
   CTP + H+ + 1,2-diisohexadecanoyl-sn-glycerol 3-phosphate (14-methyl-pentadecanoyl, iso-C16) => CDP-1,2-diisohexadecanoylglycerol (14-methyl-pentadecanoyl, iso-C16) + Diphosphate  (cytosol)
   Genes: F916_RS14710

111. isohexadecanoyl-CDPdiacylglycerolsn-glycerol-3-phosphate 3-phosphatidyltransferase, EC 2.7.8.5
   CDP-1,2-diisohexadecanoylglycerol (14-methyl-pentadecanoyl, iso-C16) + Glycerol 3-phosphate => CMP + H+ + Phosphatidylglycerophosphate (14-methylpentadecanoyl, iso-C16)  (cytosol)
   Genes: F916_RS05820

112. isohexadecanoyl-Phosphatidylglycerophosphate phosphohydrolase, EC 3.1.3.27
   H2O + Phosphatidylglycerophosphate (14-methylpentadecanoyl, iso-C16) => Phosphatidylglycerol (14-methylpentadecanoyl, iso-C16) + phosphate  (cytosol)
   Genes: F916_RS21625

113. isohexadecanoyl-CDPdiacylglycerol-serine O-phosphatidyltransferase, EC 2.7.8.8
   CDP-1,2-diisohexadecanoylglycerol (14-methyl-pentadecanoyl, iso-C16) + L-serine => CMP + H+ + Phosphatidylserine (14-methyl-pentadecanoyl, iso-C16)  (cytosol)
   Genes: F916_RS19745

114. isohexadecanoyl-phosphatidylserine decarboxylase, EC 4.1.1.65
   H+ + Phosphatidylserine (14-methyl-pentadecanoyl, iso-C16) => CO2 + Phosphatidylethanolamine (14-methyl-pentadecanoyl, iso-C16)  (cytosol)
   Genes: F916_RS21555

115. isoheptadecanoyl-glycerol-3-phosphate O-acyltransferase, EC 2.3.1.15
   Glycerol 3-phosphate + fa11coa, Iso-C17:0 CoA Isoheptadecanoyl-CoA => 1-isoheptadecanoyl-sn-glycerol 3-phosphate (15-methyl-hexadecanoyl, iso-C17) + CoA  (cytosol)
   Genes: F916_RS20120

116. isoheptadecanoyl-1-acylglycerol-3-phosphate O-acyltransferase, EC 2.3.1.51
   1-isoheptadecanoyl-sn-glycerol 3-phosphate (15-methyl-hexadecanoyl, iso-C17) + fa11coa, Iso-C17:0 CoA Isoheptadecanoyl-CoA => CoA + 1,2-diisoheptadecanoyl-sn-glycerol 3-phosphate (15-methyl-hexadecanoyl, iso-C17)  (cytosol)
   Genes: F916_RS18665 or F916_RS19620

117. isoheptadecanoyl-phosphatidate cytidylyltransferase, EC 2.7.7.41
   CTP + H+ + 1,2-diisoheptadecanoyl-sn-glycerol 3-phosphate (15-methyl-hexadecanoyl, iso-C17) => CDP-1,2-diisoheptadecanoylglycerol (15-methyl-hexadecanoyl, iso-C17) + Diphosphate  (cytosol)
   Genes: F916_RS14710

118. isoheptadecanoyl-CDPdiacylglycerolsn-glycerol-3-phosphate 3-phosphatidyltransferase, EC 2.7.8.5
   CDP-1,2-diisoheptadecanoylglycerol (15-methyl-hexadecanoyl, iso-C17) + Glycerol 3-phosphate => CMP + H+ + Phosphatidylglycerophosphate (15-methyl-hexadecanoyl, iso-C17)  (cytosol)
   Genes: F916_RS05820

119. isoheptadecanoyl-Phosphatidylglycerophosphate phosphohydrolase, EC 3.1.3.27
   H2O + Phosphatidylglycerophosphate (15-methyl-hexadecanoyl, iso-C17) => Phosphatidylglycerol (15-methyl-hexadecanoyl, iso-C17) + phosphate  (cytosol)
   Genes: F916_RS21625

120. isoheptadecanoyl-CDPdiacylglycerol-serine O-phosphatidyltransferase, EC 2.7.8.8
   CDP-1,2-diisoheptadecanoylglycerol (15-methyl-hexadecanoyl, iso-C17) + L-serine => CMP + H+ + Phosphatidylserine (15-methyl-hexadecanoyl, iso-C17)  (cytosol)
   Genes: F916_RS19745

121. isoheptadecanoyl-phosphatidylserine decarboxylase, EC 4.1.1.65
   H+ + Phosphatidylserine (15-methyl-hexadecanoyl, iso-C17) => CO2 + Phosphatidylethanolamine (15-methyl-hexadecanoyl, iso-C17)  (cytosol)
   Genes: F916_RS21555

122. Glycerol-3-Phosphate Dehydrogenase (NAD), EC 1.1.1.94
   Glycerol 3-phosphate + NAD+ <=> Dihydroxyacetone phosphate + H+ + NADH  (cytosol)
   Genes: F916_RS16010

123. Alkaline Phosphatase, EC 3.1.3.1
   Dihydroxyacetone phosphate + H2O => glycerone + phosphate  (cytosol)
   Genes: F916_RS06580

124. glycerol-3-phosphate dehydrogenase (NADP), EC 1.1.1.94
   Glycerol 3-phosphate + NADP+ => Dihydroxyacetone phosphate + H+ + NADPH  (cytosol)
   Genes: F916_RS16010

125. glycerol-3-phosphate dehydrogenase (ubiquinone-8), EC 1.1.99.5
   Glycerol 3-phosphate + Ubiquinone-8 => Dihydroxyacetone phosphate + Ubiquinol-8  (cytosol)
   Genes: F916_RS18235

126. glycerol-3-phosphate dehydrogenase (menaquinone-8), EC 1.1.99.5
   Glycerol 3-phosphate + Menaquinone 8 => Dihydroxyacetone phosphate + Menaquinol 8  (cytosol)
   Genes: F916_RS18235

127. glycerol-3-phosphate dehydrogenase (demethylmenaquinone-8), EC 1.1.99.5
   2-Demethylmenaquinone 8 + Glycerol 3-phosphate => 2-Demethylmenaquinol 8 + Dihydroxyacetone phosphate  (cytosol)
   Genes: F916_RS18235

128. glycerol 3 phosphate dehydrogenase FAD irreversible
   FAD + Glycerol 3-phosphate => Dihydroxyacetone phosphate + FADH2  (cytosol)
   Genes: F916_RS18235

129. Phosphatidylserine syntase (n-C14:0), EC 2.7.8.8
   CDP-1,2-ditetradecanoylglycerol + L-serine => CMP + H+ + phosphatidylserine (ditetradecanoyl, n-C14:0)  (cytosol)
   Genes: F916_RS19745

130. Phosphatidylserine decarboxylase (n-C14:0), EC 4.1.1.65
   H+ + phosphatidylserine (ditetradecanoyl, n-C14:0) => CO2 + phosphatidylethanolamine (ditetradecanoyl, n-C14:0)  (cytosol)
   Genes: F916_RS21555

131. 6-carboxyhexanoate-CoA ligase, EC 6.2.1.14
   ATP + CoA + Pimelate => AMP + Pimeloyl-CoA + Diphosphate  (cytosol)

132. diacylglycerol kinase (n-C12:0), EC 2.7.1.107
   1,2-Diacyl-sn-glycerol (didodecanoyl, n-C12:0) + ATP => ADP + H+ + 1,2-didodecanoyl-sn-glycerol 3-phosphate  (cytosol)
   Genes: F916_RS18200

133. diacylglycerol kinase (n-C14:0), EC 2.7.1.107
   1,2-Diacyl-sn-glycerol (ditetradecanoyl, n-C14:0) + ATP => ADP + H+ + 1,2-ditetradecanoyl-sn-glycerol 3-phosphate  (cytosol)
   Genes: F916_RS18200

134. diacylglycerol kinase (n-C14:1), EC 2.7.1.107
   1,2-Diacyl-sn-glycerol (ditetradec-7-enoyl, n-C14:1) + ATP => ADP + H+ + 1,2-ditetradec-7-enoyl-sn-glycerol 3-phosphate  (cytosol)
   Genes: F916_RS18200

135. diacylglycerol kinase (n-C16:0), EC 2.7.1.107
   1,2-Diacyl-sn-glycerol (dihexadecanoyl, n-C16:0) + ATP => ADP + H+ + 1,2-dihexadecanoyl-sn-glycerol 3-phosphate  (cytosol)
   Genes: F916_RS18200

136. diacylglycerol kinase (n-C16:1), EC 2.7.1.107
   1,2-Diacyl-sn-glycerol (dihexadec-9-enoyl, n-C16:1) + ATP => ADP + H+ + 1,2-dihexadec-9-enoyl-sn-glycerol 3-phosphate  (cytosol)
   Genes: F916_RS18200

137. diacylglycerol kinase (n-C18:0), EC 2.7.1.107
   1,2-Diacyl-sn-glycerol (dioctadecanoyl, n-C18:0) + ATP => ADP + H+ + 1,2-dioctadecanoyl-sn-glycerol 3-phosphate  (cytosol)
   Genes: F916_RS18200

138. diacylglycerol kinase (n-C18:1), EC 2.7.1.107
   1,2-Diacyl-sn-glycerol (dioctadec-11-enoyl, n-C18:1) + ATP => ADP + H+ + 1,2-dioctadec-11-enoyl-sn-glycerol 3-phosphate  (cytosol)
   Genes: F916_RS18200

139. Glycerophosphodiester Phosphodiesterase (Glycerophosphocholine), EC 3.1.4.2, 3.1.4.46
   sn-Glycero-3-phosphocholine + H2O => Choline + Glycerol 3-phosphate + H+  (cytosol)
   Genes: F916_RS19275 or F916_RS18190

140. anteisoheptadecanoyl-Diacylglycerol kinase, EC 2.7.1.107
   1,2-Dianteisoheptadecanoyl-sn-glycerol + ATP => ADP + H+ + 1,2-dianteisoheptadecanoyl-sn-glycerol 3-phosphate (14-methyl-hexadecanoyl, anteiso-C17)  (cytosol)
   Genes: F916_RS18200

141. anteisopentadecanoyl-Diacylglycerol kinase, EC 2.7.1.107
   1,2-Dianteisopentadecanoyl-sn-glycerol + ATP => ADP + H+ + 1,2-dianteisopentadecanoyl-sn-glycerol 3-phosphate (12-methyl-tetradecanoyl, anteiso-C15)  (cytosol)
   Genes: F916_RS18200

142. isoheptadecanoyl-Diacylglycerol kinase, EC 2.7.1.107
   1,2-Diisoheptadecanoyl-sn-glycerol + ATP => ADP + H+ + 1,2-diisoheptadecanoyl-sn-glycerol 3-phosphate (15-methyl-hexadecanoyl, iso-C17)  (cytosol)
   Genes: F916_RS18200

143. isohexadecanoyl-Diacylglycerol kinase, EC 2.7.1.107
   1,2-Diisohexadecanoyl-sn-glycerol + ATP => ADP + H+ + 1,2-diisohexadecanoyl-sn-glycerol 3-phosphate (14-methyl-pentadecanoyl, iso-C16)  (cytosol)
   Genes: F916_RS18200

144. isopentadecanoyl-Diacylglycerol kinase, EC 2.7.1.107
   1,2-Diisopentadecanoyl-sn-glycerol + ATP => ADP + H+ + 1,2-diisopentadecanoyl-sn-glycerol 3-phosphate (13-methyl-tetradecanoyl, iso-C15)  (cytosol)
   Genes: F916_RS18200

145. isotetradecanoyl-Diacylglycerol kinase, EC 2.7.1.107
   1,2-Diisotetradecanoyl-sn-glycerol + ATP => ADP + H+ + 1,2-diisotetradecanoyl-sn-glycerol 3-phosphate (12-methyl-tridecanoyl, iso-C14)  (cytosol)
   Genes: F916_RS18200

146. Lysophospholipase L1 (2-acylglycerophosphoethanolamine, n-C12:0), EC 3.1.1.5
   1-Acyl-sn-glycero-3-phosphoethanolamine (n-C12:0) + H2O => laurate + sn-Glycero-3-phosphoethanolamine + H+  (cytosol)
   Genes: F916_RS16260 or F916_RS16470 or F916_RS14945 or F916_RS15215

147. Glycerophosphodiester phosphodiesterase (Glycerophosphoethanolamine), EC 3.1.4.46
   sn-Glycero-3-phosphoethanolamine + H2O => Ethanolamine + Glycerol 3-phosphate + H+  (cytosol)
   Genes: F916_RS18190 or F916_RS19275

148. Lysophospholipase L1 (2-acylglycerophosphoethanolamine, n-C14:0), EC 3.1.1.5
   1-Acyl-sn-glycero-3-phosphoethanolamine (n-C14:0) + H2O => sn-Glycero-3-phosphoethanolamine + H+ + tetradecanoate (n-C14:0)  (cytosol)
   Genes: F916_RS16260 or F916_RS16470 or F916_RS14945 or F916_RS15215

149. Lysophospholipase L1 (2-acylglycerophosphoethanolamine, n-C14:1), EC 3.1.1.5
   1-Acyl-sn-glycero-3-phosphoethanolamine (n-C14:1) + H2O => sn-Glycero-3-phosphoethanolamine + H+ + tetradecenoate (n-C14:1)  (cytosol)
   Genes: F916_RS16260 or F916_RS16470 or F916_RS15215 or F916_RS14945

150. Lysophospholipase L1 (2-acylglycerophosphoethanolamine, n-C16:0), EC 3.1.1.5
   1-Acyl-sn-glycero-3-phosphoethanolamine (n-C16:0) + H2O => sn-Glycero-3-phosphoethanolamine + H+ + Hexadecanoate (n-C16:0)  (cytosol)
   Genes: F916_RS16470 or F916_RS15215 or F916_RS14945 or F916_RS16260

151. Lysophospholipase L1 (2-acylglycerophosphoethanolamine, n-C16:1), EC 3.1.1.5
   1-Acyl-sn-glycero-3-phosphoethanolamine (n-C16:1) + H2O => sn-Glycero-3-phosphoethanolamine + H+ + Hexadecenoate (n-C16:1)  (cytosol)
   Genes: F916_RS16260 or F916_RS14945 or F916_RS15215 or F916_RS16470

152. Lysophospholipase L1 (2-acylglycerophosphoethanolamine, n-C18:0), EC 3.1.1.5
   1-Acyl-sn-glycero-3-phosphoethanolamine (n-C18:0) + H2O => sn-Glycero-3-phosphoethanolamine + H+ + octadecanoate (n-C18:0)  (cytosol)
   Genes: F916_RS16260 or F916_RS14945 or F916_RS15215 or F916_RS16470

153. Lysophospholipase L1 (2-acylglycerophosphoethanolamine, n-C18:1), EC 3.1.1.5
   1-Acyl-sn-glycero-3-phosphoethanolamine (n-C18:1) + H2O => sn-Glycero-3-phosphoethanolamine + H+ + octadecenoate (n-C18:1)  (cytosol)
   Genes: F916_RS16260 or F916_RS15215 or F916_RS14945 or F916_RS16470

154. Lysophospholipase L1 (2-acylglycerophosphoglycerol, n-C12:0), EC 3.1.1.5
   1-Acyl-sn-glycero-3-phosphoglycerol (n-C12:0) + H2O => laurate + Glycerophosphoglycerol + H+  (cytosol)
   Genes: F916_RS16470 or F916_RS15215 or F916_RS14945 or F916_RS16260

155. Glycerophosphodiester phosphodiesterase (Glycerophosphoglycerol), EC 3.1.4.46
   Glycerophosphoglycerol + H2O => Glycerol 3-phosphate + Glycerol + H+  (cytosol)
   Genes: F916_RS18190 or F916_RS19275

156. Lysophospholipase L1 (2-acylglycerophosphoglycerol, n-C14:0), EC 3.1.1.5
   1-Acyl-sn-glycero-3-phosphoglycerol (n-C14:0) + H2O => Glycerophosphoglycerol + H+ + tetradecanoate (n-C14:0)  (cytosol)
   Genes: F916_RS16260 or F916_RS14945 or F916_RS15215 or F916_RS16470

157. Lysophospholipase L1 (2-acylglycerophosphoglycerol, n-C14:1), EC 3.1.1.5
   1-Acyl-sn-glycero-3-phosphoglycerol (n-C14:1) + H2O => Glycerophosphoglycerol + H+ + tetradecenoate (n-C14:1)  (cytosol)
   Genes: F916_RS16470 or F916_RS14945 or F916_RS15215 or F916_RS16260

158. Lysophospholipase L1 (2-acylglycerophosphoglycerol, n-C16:0), EC 3.1.1.5
   1-Acyl-sn-glycero-3-phosphoglycerol (n-C16:0) + H2O => Glycerophosphoglycerol + H+ + Hexadecanoate (n-C16:0)  (cytosol)
   Genes: F916_RS16260 or F916_RS15215 or F916_RS14945 or F916_RS16470

159. Lysophospholipase L1 (2-acylglycerophosphoglycerol, n-C16:1), EC 3.1.1.5
   1-Acyl-sn-glycero-3-phosphoglycerol (n-C16:1) + H2O => Glycerophosphoglycerol + H+ + Hexadecenoate (n-C16:1)  (cytosol)
   Genes: F916_RS15215 or F916_RS14945 or F916_RS16470 or F916_RS16260

160. Lysophospholipase L1 (2-acylglycerophosphoglycerol, n-C18:0), EC 3.1.1.5
   1-Acyl-sn-glycero-3-phosphoglycerol (n-C18:0) + H2O => Glycerophosphoglycerol + H+ + octadecanoate (n-C18:0)  (cytosol)
   Genes: F916_RS16260 or F916_RS15215 or F916_RS14945 or F916_RS16470

161. Lysophospholipase L1 (2-acylglycerophosphoglycerol, n-C18:1), EC 3.1.1.5
   1-Acyl-sn-glycero-3-phosphoglycerol (n-C18:1) + H2O => Glycerophosphoglycerol + H+ + octadecenoate (n-C18:1)  (cytosol)
   Genes: F916_RS15215 or F916_RS14945 or F916_RS16470 or F916_RS16260

162. Lysophospholipase L2 (2-acylglycerophosphotidate, n-C12:0), EC 3.1.1.5
   2-dodecanoyl-sn-glycerol 3-phosphate + H2O => laurate + Glycerol 3-phosphate + 2 H+  (cytosol)
   Genes: F916_RS14945 or F916_RS15215 or F916_RS16470 or F916_RS16260

163. Lysophospholipase L2 (2-acylglycerophosphotidate, n-C14:0), EC 3.1.1.5
   2-tetradecanoyl-sn-glycerol 3-phosphate + H2O => Glycerol 3-phosphate + 2 H+ + tetradecanoate (n-C14:0)  (cytosol)
   Genes: F916_RS16260 or F916_RS16470 or F916_RS15215 or F916_RS14945

164. Lysophospholipase L2 (2-acylglycerophosphotidate, n-C14:1), EC 3.1.1.5
   2-tetradec-7-enoyl-sn-glycerol 3-phosphate + H2O => Glycerol 3-phosphate + 2 H+ + tetradecenoate (n-C14:1)  (cytosol)
   Genes: F916_RS14945 or F916_RS15215 or F916_RS16470 or F916_RS16260

165. Lysophospholipase L2 (2-acylglycerophosphotidate, n-C16:0), EC 3.1.1.5
   2-hexadecanoyl-sn-glycerol 3-phosphate + H2O => Glycerol 3-phosphate + 2 H+ + Hexadecanoate (n-C16:0)  (cytosol)
   Genes: F916_RS16260 or F916_RS15215 or F916_RS14945 or F916_RS16470

166. Lysophospholipase L2 (2-acylglycerophosphotidate, n-C16:1), EC 3.1.1.5
   2-hexadec-9-enoyl-sn-glycerol 3-phosphate + H2O => Glycerol 3-phosphate + 2 H+ + Hexadecenoate (n-C16:1)  (cytosol)
   Genes: F916_RS16470 or F916_RS15215 or F916_RS14945 or F916_RS16260

167. Lysophospholipase L2 (2-acylglycerophosphotidate, n-C18:0), EC 3.1.1.5
   2-octadecanoyl-sn-glycerol 3-phosphate + H2O => Glycerol 3-phosphate + 2 H+ + octadecanoate (n-C18:0)  (cytosol)
   Genes: F916_RS16260 or F916_RS16470 or F916_RS14945 or F916_RS15215

168. Lysophospholipase L2 (2-acylglycerophosphotidate, n-C18:1), EC 3.1.1.5
   2-octadec-11-enoyl-sn-glycerol 3-phosphate + H2O => Glycerol 3-phosphate + 2 H+ + octadecenoate (n-C18:1)  (cytosol)
   Genes: F916_RS15215 or F916_RS14945 or F916_RS16470 or F916_RS16260

169. Lysophospholipase L2 (2-acylglycerophosphoethanolamine, n-C12:0), EC 3.1.1.5
   2-Acyl-sn-glycero-3-phosphoethanolamine (n-C12:0) + H2O => laurate + sn-Glycero-3-phosphoethanolamine + H+  (cytosol)
   Genes: F916_RS15215 or F916_RS14945 or F916_RS16470 or F916_RS16260

170. Lysophospholipase L2 (2-acylglycerophosphoethanolamine, n-C14:0), EC 3.1.1.5
   2-Acyl-sn-glycero-3-phosphoethanolamine (n-C14:0) + H2O => sn-Glycero-3-phosphoethanolamine + H+ + tetradecanoate (n-C14:0)  (cytosol)
   Genes: F916_RS15215 or F916_RS14945 or F916_RS16470 or F916_RS16260

171. Lysophospholipase L2 (2-acylglycerophosphoethanolamine, n-C14:1), EC 3.1.1.5
   2-Acyl-sn-glycero-3-phosphoethanolamine (n-C14:1) + H2O => sn-Glycero-3-phosphoethanolamine + H+ + tetradecenoate (n-C14:1)  (cytosol)
   Genes: F916_RS16260 or F916_RS16470 or F916_RS15215 or F916_RS14945

172. Lysophospholipase L2 (2-acylglycerophosphoethanolamine, n-C16:0), EC 3.1.1.5
   2-Acyl-sn-glycero-3-phosphoethanolamine (n-C16:0) + H2O => sn-Glycero-3-phosphoethanolamine + H+ + Hexadecanoate (n-C16:0)  (cytosol)
   Genes: F916_RS16260 or F916_RS15215 or F916_RS14945 or F916_RS16470

173. Lysophospholipase L2 (2-acylglycerophosphoethanolamine, n-C16:1), EC 3.1.1.5
   2-Acyl-sn-glycero-3-phosphoethanolamine (n-C16:1) + H2O => sn-Glycero-3-phosphoethanolamine + H+ + Hexadecenoate (n-C16:1)  (cytosol)
   Genes: F916_RS16470 or F916_RS14945 or F916_RS15215 or F916_RS16260

174. Lysophospholipase L2 (2-acylglycerophosphoethanolamine, n-C18:0), EC 3.1.1.5
   2-Acyl-sn-glycero-3-phosphoethanolamine (n-C18:0) + H2O => sn-Glycero-3-phosphoethanolamine + H+ + octadecanoate (n-C18:0)  (cytosol)
   Genes: F916_RS16260 or F916_RS16470 or F916_RS15215 or F916_RS14945

175. Lysophospholipase L2 (2-acylglycerophosphoethanolamine, n-C18:1), EC 3.1.1.5
   2-Acyl-sn-glycero-3-phosphoethanolamine (n-C18:1) + H2O => sn-Glycero-3-phosphoethanolamine + H+ + octadecenoate (n-C18:1)  (cytosol)
   Genes: F916_RS16260 or F916_RS15215 or F916_RS14945 or F916_RS16470

176. Lysophospholipase L2 (2-acylglycerophosphoglycerol, n-C12:0), EC 3.1.1.5
   2-Acyl-sn-glycero-3-phosphoglycerol (n-C12:0) + H2O => laurate + Glycerophosphoglycerol + H+  (cytosol)
   Genes: F916_RS16470 or F916_RS15215 or F916_RS14945 or F916_RS16260

177. Lysophospholipase L2 (2-acylglycerophosphoglycerol, n-C14:0), EC 3.1.1.5
   2-Acyl-sn-glycero-3-phosphoglycerol (n-C14:0) + H2O => Glycerophosphoglycerol + H+ + tetradecanoate (n-C14:0)  (cytosol)
   Genes: F916_RS16260 or F916_RS16470 or F916_RS14945 or F916_RS15215

178. Lysophospholipase L2 (2-acylglycerophosphoglycerol, n-C14:1), EC 3.1.1.5
   2-Acyl-sn-glycero-3-phosphoglycerol (n-C14:1) + H2O => Glycerophosphoglycerol + H+ + tetradecenoate (n-C14:1)  (cytosol)
   Genes: F916_RS14945 or F916_RS15215 or F916_RS16470 or F916_RS16260

179. Lysophospholipase L2 (2-acylglycerophosphoglycerol, n-C16:0), EC 3.1.1.5
   2-Acyl-sn-glycero-3-phosphoglycerol (n-C16:0) + H2O => Glycerophosphoglycerol + H+ + Hexadecanoate (n-C16:0)  (cytosol)
   Genes: F916_RS16260 or F916_RS15215 or F916_RS14945 or F916_RS16470

180. Lysophospholipase L2 (2-acylglycerophosphoglycerol, n-C16:1), EC 3.1.1.5
   2-Acyl-sn-glycero-3-phosphoglycerol (n-C16:1) + H2O => Glycerophosphoglycerol + H+ + Hexadecenoate (n-C16:1)  (cytosol)
   Genes: F916_RS16260 or F916_RS14945 or F916_RS15215 or F916_RS16470

181. Lysophospholipase L2 (2-acylglycerophosphoglycerol, n-C18:0), EC 3.1.1.5
   2-Acyl-sn-glycero-3-phosphoglycerol (n-C18:0) + H2O => Glycerophosphoglycerol + H+ + octadecanoate (n-C18:0)  (cytosol)
   Genes: F916_RS16470 or F916_RS15215 or F916_RS14945 or F916_RS16260

182. Lysophospholipase L2 (2-acylglycerophosphoglycerol, n-C18:1), EC 3.1.1.5
   2-Acyl-sn-glycero-3-phosphoglycerol (n-C18:1) + H2O => Glycerophosphoglycerol + H+ + octadecenoate (n-C18:1)  (cytosol)
   Genes: F916_RS16470 or F916_RS15215 or F916_RS14945 or F916_RS16260